Glutamate metabolism in Thermus scotoductus KI2
Subsystem of AGORA2 Thermus scotoductus KI2, a genome-scale metabolic model of Thermus scotoductus KI2, version 2.01. It holds 9 reactions and 8 genes.

reaction | equation | compartment | EC | gene rule | PMID
GLUR: glutamate racemase | D-Glutamate <=> L-glutamate | cytosol | 5.1.1.3 | N686_RS08240 | -
ABTAr: 4-aminobutyrate transaminase | 4-Aminobutanoate + 2-Oxoglutarate <=> L-glutamate + Succinic semialdehyde | cytosol | 2.6.1.19 | N686_RS02010 | -
GLNS: Glutamine Synthetase | ATP + L-glutamate + Ammonium => ADP + L-glutamine + proton + hydrogenphosphate | cytosol | 6.3.1.2 | N686_RS11685 | -
GLUN: glutaminase | L-glutamine + Water => L-glutamate + Ammonium | cytosol | 1.4.1.13, 1.4.7.1, 3.5.1.2, 3.5.1.38, 4.3.3.6, 6.3.4.2, 6.3.5.2, 6.3.5.4, 6.3.5.5 | N686_RS10135 | -
GLUDxi: glutamate dehydrogenase (NAD) | L-glutamate + Water + Nicotinamide adenine dinucleotide => 2-Oxoglutarate + proton + Nicotinamide adenine dinucleotide - reduced + Ammonium | cytosol | 1.4.1.4 | N686_RS07580 or N686_RS07575 | -
GLUDy: glutamate dehydrogenase (NADP) | L-glutamate + Water + Nicotinamide adenine dinucleotide phosphate <=> 2-Oxoglutarate + proton + Nicotinamide adenine dinucleotide phosphate - reduced + Ammonium | cytosol | 1.4.1.4 | N686_RS07575 or N686_RS07580 | -
GLUOX: L-Glutamate:NADP+ oxidoreductase (transaminating) | 2 L-glutamate + Nicotinamide adenine dinucleotide phosphate <=> 2-Oxoglutarate + L-glutamine + proton + Nicotinamide adenine dinucleotide phosphate - reduced | cytosol | 1.4.1.13 | N686_RS06820 and unknown gene | -
P5CD: 1-pyrroline-5-carboxylate dehydrogenase | 1-Pyrroline-5-carboxylate + 2 Water + Nicotinamide adenine dinucleotide => L-glutamate + proton + Nicotinamide adenine dinucleotide - reduced | cytosol | 1.5.1.12 | N686_RS07880 | -
PUTA3: 1-pyrroline-5-carboxylate dehydrogenase | L-Glutamate 5-semialdehyde + Water + Nicotinamide adenine dinucleotide => L-glutamate + 2 proton + Nicotinamide adenine dinucleotide - reduced | cytosol | 1.5.1.12 | N686_RS07880 | -